Sulfur metabolism in Helicobacter pylori UM066
Subsystem of 1321940.5 (emmamglass/PATHGENN), a genome-scale metabolic model of Helicobacter pylori UM066. It holds 3 reactions and 3 genes.
The model file names no subsystems; reactions are grouped by the subsystem or pathway that their identifiers have in BiGG, VMH, KEGG or MetaCyc, so a group may be only a fragment of its pathway.
The model names genes by KEGG entries, such as this:HZT40_13055. These are probably homologs, not this organism's own genes.

1. dimethyl sulfide:menaquinone oxidoreductase, EC 1.8.5.3
   Methyl sulfide + H2O + mql7 <=> DMSO + Menaquinol  (cytosol)
   Genes: this:HZT40_13055 or baci:B1NLA3E_19170

2. 3'-Phospho-5'-Adenylyl Sulfate 3'-Phosphohydrolase, EC 3.1.3.7
   H2O + 3-phosphoadenylylsulfate => Phosphate + APS  (cytosol)
   Genes: capn:CBG49_08815

3. L-Homocysteine Hydrogen-Sulfide-Lyase (Deaminating; 2-Oxobutanoate-Forming), EC 4.4.1.2
   H2O + Homocysteine => NH3 + H+ + 2-Oxobutyrate + H2S  (cytosol)